Pathway: Valine, leucine and isoleucine degradation - Francisella tularensis subsp. novicida F6168
KEGG pathway ftd00280
Organism: Francisella tularensis subsp. novicida F6168 (Prokaryotes > Bacteria > other Gammaproteobacteria > Francisella)
Projected from a reference pathway through KEGG orthologs, so not all of it need apply to this organism.
Class: Metabolism > Amino acid metabolism

Reactions
L-Leucine <=> 4-Methyl-2-oxopentanoate. L-Leucine + 2-Oxoglutarate <=> 4-Methyl-2-oxopentanoate + L-Glutamate (R01090, EC 2.6.1.42). Catalysed by branched-chain amino acid aminotransferase: ilvE (AS84_652).
Enzyme N6-(dihydrolipoyl)lysine => Enzyme N6-(lipoyl)lysine. Enzyme N6-(dihydrolipoyl)lysine + NAD+ <=> Enzyme N6-(lipoyl)lysine + NADH + H+ (R07618, EC 1.8.1.4). Catalysed by dihydrolipoyl dehydrogenase: lpdA (AS84_1013).
2-Methylacetoacetyl-CoA => Propanoyl-CoA + Acetyl-CoA. Propanoyl-CoA + Acetyl-CoA <=> CoA + 2-Methylacetoacetyl-CoA (R00927, EC 2.3.1.16). Catalysed by acetyl-CoA acyltransferase: AS84_1066.
Acetyl-CoA <=> Acetoacetyl-CoA. 2 Acetyl-CoA <=> CoA + Acetoacetyl-CoA (R00238, EC 2.3.1.16). Catalysed by acetyl-CoA acyltransferase: AS84_1066.
(S)-3-Hydroxyisobutyrate <=> (S)-Methylmalonate semialdehyde. (S)-3-Hydroxyisobutyrate + NAD+ <=> (S)-Methylmalonate semialdehyde + NADH + H+ (R05066, EC 1.1.1.31). Catalysed by 3-hydroxyisobutyrate dehydrogenase: AS84_679, mmsB (AS84_220).
L-Valine <=> 3-Methyl-2-oxobutanoic acid. L-Valine + 2-Oxoglutarate <=> 3-Methyl-2-oxobutanoic acid + L-Glutamate (R01214, EC 2.6.1.42). Catalysed by branched-chain amino acid aminotransferase: ilvE.
L-Isoleucine <=> (S)-3-Methyl-2-oxopentanoic acid. L-Isoleucine + 2-Oxoglutarate <=> (S)-3-Methyl-2-oxopentanoic acid + L-Glutamate (R02199, EC 2.6.1.42). Catalysed by branched-chain amino acid aminotransferase: ilvE.
